Oxford Tomato Core Model (cropsinsilico/ODE_FBA_Photosynthesis2021): adenosine nucleotides less_thanigreater_thande novoless_than/igreater_than biosynthesis
Organism: an organism or community that the file does not name
7 reactions.

reaction | equation | compartment | EC | gene rule | PMID
ADENYL-KIN-RXN:Adenylate kinase | 0.65 ATP + 0.65 H+ + AMP + 0.35 aATP ⇌ aADP + ADP | cytoplasm | 2.7.4.3 | - | -
ADENYL-KIN-RXN:Adenylate kinase | 0.1 aATP + AMP + 0.3 H+ + 0.9 ATP ⇌ 1.6 ADP + 0.4 aADP | plastid | 2.7.4.3 | - | -
ADPREDUCT-RXN:NIL | 0.2 aADP + Reduced thioredoxin + 0.8 ADP + 0.01 H+ → 0.79 dADP + 0.21 dADP + Oxidized thioredoxin + H2O | plastid | 1.17.4.1 | - | -
DADPKIN-RXN:NIL | 0.79 dADP + 0.1 aATP + 0.21 dADP + 0.9 ATP + 0.1 H+ → 0.21 dATP + 0.79 dATP + 0.2 aADP + 0.8 ADP | plastid | 2.7.4.6 | - | -
ADENYL-KIN-RXN:Adenylate kinase | 0.3 H+ + 0.1 aATP + AMP + 0.9 ATP ⇌ 1.6 ADP + 0.4 aADP | mitochondrion | 2.7.4.3 | - | -
ADENYLOSUCCINATE-SYNTHASE-RXN:adenylosuccinate synthetase | L-ASPARTATE + 0.1 aGTP + IMP + 0.9 GTP → 1.3 H+ + 0.2 GDP + 0.8 aGDP + Pi + Adenylosuccinate | plastid | 6.3.4.4 | - | -
AMPSYN-RXN:Adenylosuccinate lyase | Adenylosuccinate → AMP + Fumarate | plastid | 4.3.2.2 | - | -